One subsystem of AGORA2 Helicobacter pylori R036d, a genome-scale metabolic model of Helicobacter pylori R036d, version 2.01: 11 reactions and 10 genes.
Reactions are grouped by the subsystem they have in other AGORA2 strains.

reaction | equation | compartment | EC | gene rule | PMID
3,4-Dihydroxy-2-butanone-4-phosphate synthase | D-ribulose 5-phosphate(2-) -> 3,4-dihydroxy-2-butanone 4-phosphate + Formate + H+ | cytoplasm | 4.1.99.12 | 1145113.3.914_6.peg | -
riboflavin synthase | 4-(1-D-Ribitylamino)-5-aminouracil + 3,4-dihydroxy-2-butanone 4-phosphate -> 6,7-Dimethyl-8-(1-D-ribityl)lumazine + 2 H2O + phosphate | cytoplasm | 2.5.1.9 | 1145113.3.1489_8.peg | -
riboflavin synthase | 2 6,7-Dimethyl-8-(1-D-ribityl)lumazine -> 4-(1-D-Ribitylamino)-5-aminouracil + Riboflavin | cytoplasm | 2.5.1.9 | 1145113.3.1509_10.peg | -
Riboflavin Kinase | ATP + Riboflavin -> ADP + FMN + H+ | cytoplasm | 2.7.1.26 | 1145113.3.357_17_19.peg | -
FMN Adenylyltransferase | ATP + FMN + H+ -> FAD + Diphosphate | cytoplasm | 2.7.7.2 | 1145113.3.357_17_19.peg | -
diaminohydroxyphosphoribosylaminopryrimidine deaminase (25drapp) | 2,5-Diamino-6-(ribosylamino)-4-(3H)-pyrimidinone 5-phosphate + H2O + H+ -> 5-Amino-6-(5-phosphoribosylamino)uracil + Ammonium | cytoplasm | 3.5.4.26 | 1145113.3.1630_2_5.peg | -
5-amino-6-(5-phosphoribosylamino)uracil reductase | 5-Amino-6-(5-phosphoribosylamino)uracil + H+ + NADPH -> 5-Amino-6-(5-phosphoribitylamino)uracil + NADP+ | cytoplasm | 1.1.1.193 | 1145113.3.1630_2_5.peg | -
Ferroxidase | 4 Fe2+ + 4 H+ + O2 -> 4 Fe3+ + 2 H2O | cytoplasm | 1.16.3.1 | OUI_RS03640 | -
GTP cyclohydrolase II | GTP + 3 H2O -> 2,5-Diamino-6-hydroxy-4-(5-phosphoribosylamino)-pyrimidine + Formate + 2 H+ + Diphosphate | cytoplasm | 3.5.4.25 | 1145113.3."911.peg or 1145113.3.914_6".peg | -
diaminohydroxyphosphoribosylaminopyrimidine deaminase | 2,5-Diamino-6-hydroxy-4-(5-phosphoribosylamino)-pyrimidine + H2O + H+ -> 5-Amino-6-(5-phosphoribosylamino)uracil + Ammonium | cytoplasm | 3.5.4.26 | OUI_RS0102465 and OUI_RS0102465 | -
GTP diphosphokinase | ATP + GTP -> AMP + Guanosine 3-diphosphate 5-triphosphate + H+ | cytoplasm | 2.7.6.5 | OUI_RS06665 | -

Genes: 1145113.3.1630_2_5.peg, 1145113.3.914_6.peg, OUI_RS0102465, OUI_RS03640, 1145113.3.357_17_19.peg, 1145113.3."911.peg, 1145113.3.914_6".peg, OUI_RS06665, 1145113.3.1489_8.peg, 1145113.3.1509_10.peg

Subsystem: Vitamin B2 metabolism